A KEGG organism pathway
Organism: Lactococcus sp. KTH0-1S (Prokaryotes > Bacteria > Bacilli > Lactococcus)
Genes are placed on KEGG's reference pathway by orthology. The organism may not use every step.
Only part of this genome's gene assignments is listed here.

## Reactions
- Glycine => L-Serine. 5,10-Methylenetetrahydrofolate + Glycine + H2O <=> Tetrahydrofolate + L-Serine (R00945, EC 2.1.2.1). Catalysed by glycine hydroxymethyltransferase: glyA (ACRYLU_02975).
- Acetyl phosphate <=> Acetyl-CoA. Acetyl-CoA + Orthophosphate <=> CoA + Acetyl phosphate (R00230, EC 2.3.1.8). Catalysed by phosphate acetyltransferase: pta (ACRYLU_08130).
- D-Fructose 6-phosphate => D-Fructose 1,6-bisphosphate. ATP + D-Fructose 6-phosphate <=> ADP + D-Fructose 1,6-bisphosphate (R00756, EC 2.7.1.11). Catalysed by 6-phosphofructokinase 1: pfkA (ACRYLU_06630).
- 3-Phosphonooxypyruvate => O-Phospho-L-serine. O-Phospho-L-serine + 2-Oxoglutarate <=> 3-Phosphonooxypyruvate + L-Glutamate (R04173, EC 2.6.1.52). Catalysed by phosphoserine aminotransferase: serC (ACRYLU_02985).
- L-Serine => 5,10-Methylenetetrahydromethanopterin. L-Serine + 5,6,7,8-Tetrahydromethanopterin <=> 5,10-Methylenetetrahydromethanopterin + Glycine + H2O (R09099, EC 2.1.2.1). Catalysed by glycine hydroxymethyltransferase: glyA.

The pathway described above: Methane metabolism - Lactococcus sp. KTH0-1S
KEGG pathway lakt00680
Class: Metabolism > Energy metabolism
